1174_or_mb1_mdr_rdr_dp_mb2_lib_bz_fix (JorgeAEP/JorgeEspejel_MasterThesis): Arginine and proline metabolism
Organism: an organism or community that the file does not name
46 reactions and 46 genes.
The model file names no subsystems; reactions are grouped by the subsystem or pathway that their identifiers have in BiGG, VMH, KEGG or MetaCyc, so a group may be only a fragment of its pathway.

reaction | equation | compartment | EC | gene rule | PMID
Acetylornithine deacetylase | N2-Acetyl-L-ornithine + H2O -> Acetate + Ornithine | cytosol | 3.5.1.14, 3.5.1.16 | CMLODL_00697 or CMLODL_04399 | -
Ornithine carbamoyltransferase | Carbamoyl phosphate + Ornithine <-> L-Citrulline + H+ + Phosphate | cytosol | 2.1.3.3 | CMLODL_03727 | -
Argininosuccinate synthase | L-Aspartate + ATP + L-Citrulline -> AMP + N(omega)-(L-Arginino)succinate + H+ + Diphosphate | cytosol | 6.3.4.5 | CMLODL_01350 | -
Argininosuccinate lyase | N(omega)-(L-Arginino)succinate <-> L-Arginine + Fumarate | cytosol | 4.3.2.1 | CMLODL_01350 or CMLODL_04038 | -
Arginine racemase | L-Arginine <-> D-Arginine | cytosol | - | - | -
L Arginine pyruvate transaminase | L-Arginine + Pyruvate <-> 2-Oxoarginine + L-Alanine | cytosol | 2.6.1.84 | CMLODL_03377 | -
Oxoarginine decarboxylase | 2-Oxoarginine + H+ -> CO2 + 4-Guanidinobutanal | cytosol | 4.1.1.75 | CMLODL_00943 | -
4 Guanidinobutanoate | 4-Guanidinobutanal + H2O + Nicotinamide adenine dinucleotide -> 4 Guanidinobutanoate + 2 H+ + Nicotinamide adenine dinucleotide - reduced | cytosol | 1.2.1.54 | CMLODL_05346 | -
4-Guanidinobutanoate amidinohydrolase | 4 Guanidinobutanoate + H2O -> 4-Aminobutanoate + Urea | cytosol | 3.5.3.7 | - | -
4-aminobutyrate transaminase | 4-Aminobutanoate + 2-Oxoglutarate -> L-Glutamate + Succinic semialdehyde | cytosol | 2.6.1.19 | CMLODL_03726 or CMLODL_04722 or CMLODL_05347 | -
N-acetylglutamate synthase | Acetyl-CoA + L-Glutamate -> N-Acetyl-L-glutamate + Coenzyme A + H+ | cytosol | 2.3.1.1 | CMLODL_00697 or CMLODL_02538 | -
Acetylglutamate kinase | N-Acetyl-L-glutamate + ATP -> N-Acetyl-L-glutamyl 5-phosphate + ADP | cytosol | 2.7.2.8 | CMLODL_04392 | -
N-acetyl-g-glutamyl-phosphate reductase | N-Acetyl-L-glutamate 5-semialdehyde + Nicotinamide adenine dinucleotide phosphate + Phosphate <-> N-Acetyl-L-glutamyl 5-phosphate + H+ + Nicotinamide adenine dinucleotide phosphate - reduced | cytosol | 1.2.1.38 | CMLODL_05228 | -
Acetylornithine transaminase | N2-Acetyl-L-ornithine + 2-Oxoglutarate <-> N-Acetyl-L-glutamate 5-semialdehyde + L-Glutamate | cytosol | 2.6.1.11 | CMLODL_03726 or CMLODL_04722 | -
Glutamate 5-kinase | ATP + L-Glutamate -> ADP + L-Glutamate 5-phosphate | cytosol | 2.7.2.11 | CMLODL_00711 | -
Glutamate-5-semialdehyde dehydrogenase | L-Glutamate 5-phosphate + H+ + Nicotinamide adenine dinucleotide phosphate - reduced -> L-Glutamate 5-semialdehyde + Nicotinamide adenine dinucleotide phosphate + Phosphate | cytosol | 1.2.1.41 | CMLODL_05062 | -
Ornithine transaminase | 2-Oxoglutarate + Ornithine <-> L-Glutamate 5-semialdehyde + L-Glutamate | cytosol | 2.6.1.13 | CMLODL_03726 | -
2-keto-4-methylthiobutyrate transamination | 2-keto-4-methylthiobutyrate + L-Glutamate -> 2-Oxoglutarate + L-Methionine | cytosol | 2.6.1.5, 2.6.1.57 | CMLODL_02889 | -
L erythro 4 Hydroxyglutamate2 oxoglutarate aminotransferase | 2-Oxoglutarate + L erythro 4 Hydroxyglutamate -> 4 Hydroxy 2 oxoglutarate + L-Glutamate | cytosol | 2.6.1.23 | CMLODL_03377 | -
Putrescine Transaminase | 2-Oxoglutarate + Putrescine -> 4-Aminobutanal + L-Glutamate | cytosol | 2.6.1.29, 2.6.1.82 | CMLODL_05339 | -
Aminobutyraldehyde dehydrogenase | 4-Aminobutanal + H2O + Nicotinamide adenine dinucleotide -> 4-Aminobutanoate + 2 H+ + Nicotinamide adenine dinucleotide - reduced | cytosol | 1.2.1.-, 1.2.1.19, 1.2.1.3 | CMLODL_01866 or CMLODL_02127 or CMLODL_03283 or CMLODL_03476 or CMLODL_03522 or CMLODL_05346 | -
Succinate-semialdehyde dehydrogenase (NAD) | H2O + Nicotinamide adenine dinucleotide + Succinic semialdehyde -> 2 H+ + Nicotinamide adenine dinucleotide - reduced + Succinate | cytosol | 1.2.1.16, 1.2.1.24 | CMLODL_01409 or CMLODL_02127 or CMLODL_02300 or CMLODL_03474 or CMLODL_05443 | -
Succinate-semialdehyde dehydrogenase (NADP) | H2O + Nicotinamide adenine dinucleotide phosphate + Succinic semialdehyde -> 2 H+ + Nicotinamide adenine dinucleotide phosphate - reduced + Succinate | cytosol | 1.2.1.16, 1.2.1.79 | CMLODL_01409 or CMLODL_02127 or CMLODL_02300 or CMLODL_03476 or CMLODL_04721 or CMLODL_05297 or CMLODL_05443 or CMLODL_05454 | -
Ornithine cyclodeaminase | Ornithine <-> Ammonium + L-Proline | cytosol | 4.3.1.12 | CMLODL_01407 or CMLODL_04055 | -
Proline dehydrogenase | Flavin adenine dinucleotide oxidized + L-Proline -> 1-Pyrroline-5-carboxylate + Flavin adenine dinucleotide reduced + H+ | cytosol | 1.5.-.-, 1.5.99.8 | CMLODL_04575 or CMLODL_04851 | -
1-pyrroline-5-carboxylate dehydrogenase | 1-Pyrroline-5-carboxylate + 2 H2O + Nicotinamide adenine dinucleotide -> L-Glutamate + H+ + Nicotinamide adenine dinucleotide - reduced | cytosol | 1.2.1.88, 1.5.1.12 | CMLODL_04575 or CMLODL_04851 | -
Pyrroline-5-carboxylate reductase | 1-Pyrroline-5-carboxylate + 2 H+ + Nicotinamide adenine dinucleotide phosphate - reduced -> Nicotinamide adenine dinucleotide phosphate + L-Proline | cytosol | 1.5.1.2 | CMLODL_01052 or CMLODL_01053 or CMLODL_04760 | -
Proline dehydrogenase (q8) | L-Proline + Ubiquinone-8 -> 1-Pyrroline-5-carboxylate + H+ + Ubiquinol-8 | cytosol | - | CMLODL_04851 | -
Pyrroline-5-carboxylate reductase(nadh) | 1-Pyrroline-5-carboxylate + 2 H+ + Nicotinamide adenine dinucleotide - reduced -> Nicotinamide adenine dinucleotide + L-Proline | cytosol | 1.5.1.2, 1.5.99.8 | CMLODL_01052 or CMLODL_04760 | -
PROR | L-Proline <-> D-Proline | cytosol | - | CMLODL_04641 | -
Adenosylmethionine decarboxylase | S-Adenosyl-L-methionine + H+ -> S-Adenosylmethioninamine + CO2 | cytosol | 4.1.1.50 | - | -
Spermidine synthase | S-Adenosylmethioninamine + Putrescine -> 5-Methylthioadenosine + H+ + Spermidine | cytosol | 2.5.1.16 | - | -
Methylthioadenosine nucleosidase | 5-Methylthioadenosine + H2O -> 5-Methylthio-D-ribose + Adenine | cytosol | 3.2.2.16, 3.2.2.9 | CMLODL_05089 | -
5-methylthioribose kinase | 5-Methylthio-D-ribose + ATP -> 5-Methylthio-5-deoxy-D-ribose 1-phosphate + ADP + H+ | cytosol | 2.7.1.100 | - | -
5-methylthioribose-1-phosphate isomerase | 5-Methylthio-5-deoxy-D-ribose 1-phosphate <-> 5-Methylthio-5-deoxy-D-ribulose 1-phosphate | cytosol | 5.3.1.23 | - | -
Agmatinase | Agmatine + H2O -> Putrescine + Urea | cytosol | 3.5.3.11 | CMLODL_04421 or CMLODL_05334 | -
Putrescine acetyltransferase | Acetyl-CoA + Putrescine -> N Acetylputrescine + Coenzyme A + H+ | cytosol | 2.3.1.57 | CMLODL_04720 | -
N acetylputrescine oxygen oxireductase  deaminating | N Acetylputrescine + H2O + O2 -> Hydrogen peroxide + N4 Acetylaminobutanal + Ammonium | cytosol | 1.4.3.4 | - | -
N4 AcetylaminobutanalNAD oxidoreductase | H2O + N4 Acetylaminobutanal + Nicotinamide adenine dinucleotide -> 4 Acetamidobutanoate + 2 H+ + Nicotinamide adenine dinucleotide - reduced | cytosol | 1.2.1.3 | CMLODL_01866 or CMLODL_02127 or CMLODL_03283 or CMLODL_03522 | -
Aminopeptidase (pro-gly) | H2O + L-Prolinylglycine -> Glycine + L-Proline | cytosol | - | CMLODL_01338 or CMLODL_02549 | -
Carbamoyl-phosphate synthase (glutamine-hydrolysing) | 2 ATP + L-Glutamine + H2O + Bicarbonate -> 2 ADP + Carbamoyl phosphate + L-Glutamate + 2 H+ + Phosphate | cytosol | 6.3.5.5 | CMLODL_03006 or CMLODL_03007 or (CMLODL_03006 and CMLODL_03007) | -
Trans-4-Hydroxy-L-proline:NAD+ 5-oxidoreductase Arginine and proline metabolism EC:1.5.1.2 | Trans 4 Hydroxy L proline + Nicotinamide adenine dinucleotide <-> L 1 Pyrroline 3 hydroxy 5 carboxylate + 2 H+ + Nicotinamide adenine dinucleotide - reduced | cytosol | 1.5.1.12, 1.5.1.2 | - | -
L-1-pyrroline-3-hydroxy-5-carboxylate dehydrogenase | L 1 Pyrroline 3 hydroxy 5 carboxylate + 2 H2O + Nicotinamide adenine dinucleotide -> L erythro 4 Hydroxyglutamate + H+ + Nicotinamide adenine dinucleotide - reduced | cytosol | 1.2.1.88, 1.5.1.12 | CMLODL_04851 | -
PY5CCR | L 1 Pyrroline 3 hydroxy 5 carboxylate + Nicotinamide adenine dinucleotide - reduced + 2 H+ -> Trans 4 Hydroxy L proline + Nicotinamide adenine dinucleotide | cytosol | - | CMLODL_04760 | -
PY5CCR2 | L 1 Pyrroline 3 hydroxy 5 carboxylate + Nicotinamide adenine dinucleotide phosphate - reduced + 2 H+ -> Trans 4 Hydroxy L proline + Nicotinamide adenine dinucleotide phosphate | cytosol | - | CMLODL_04760 | -
PY5CDHE | L 1 Pyrroline 3 hydroxy 5 carboxylate + 2 H2O + Nicotinamide adenine dinucleotide phosphate -> L erythro 4 Hydroxyglutamate + H+ + Nicotinamide adenine dinucleotide phosphate - reduced | cytosol | - | CMLODL_04851 | -